# Cardiolipin Biosynthesis CL(18:1(9Z)/16:0/22:6(4Z,7Z,10Z,13Z,16Z,19Z)/18:4(6Z,9Z,12Z,15Z)) (SMP0652094)

Organism: Rattus norvegicus
Category: Metabolite Pathway / Metabolic

## Description
Cardiolipin (CL) is an important component of the inner mitochondrial membrane where it constitutes about 20% of the total lipid composition. It is essential for the optimal function of numerous enzymes that are involved in mitochondrial energy metabolism (Wikipedia). Cardiolipin biosynthesis occurs mainly in the mitochondria, but there also exists an alternative synthesis route for CDP-diacylglycerol that takes place in the endoplasmic reticulum. This second route may supplement this pathway. All membrane-localized enzymes are coloured dark green in the image. First, dihydroxyacetone phosphate (or glycerone phosphate) from glycolysis is used by the cytosolic enzyme glycerol-3-phosphate dehydrogenase [NAD(+)] to synthesize sn-glycerol 3-phosphate. Second, the mitochondrial outer membrane enzyme glycerol-3-phosphate acyltransferase esterifies an acyl-group to the sn-1 position of sn-glycerol 3-phosphate to form 1-acyl-sn-glycerol 3-phosphate (lysophosphatidic acid or LPA). Third, the enzyme 1-acyl-sn-glycerol-3-phosphate acyltransferase converts LPA into phosphatidic acid (PA or 1,2-diacyl-sn-glycerol 3-phosphate) by esterifying an acyl-group to the sn-2 position of the glycerol backbone. PA is then transferred to the inner mitochondrial membrane to continue cardiolipin synthesis. Fourth, magnesium-dependent phosphatidate cytidylyltransferase catalyzes the conversion of PA into CDP-diacylglycerol. Fifth, CDP-diacylglycerol--glycerol-3-phosphate 3-phosphatidyltransferase synthesizes phosphatidylglycerophosphate (PGP). Sixth, phosphatidylglycerophosphatase and protein-tyrosine phosphatase dephosphorylates PGP to form phosphatidylglycerol (PG). Last, cardiolipin synthase catalyzes the synthesis of cardiolipin by transferring a phosphatidyl group from a second CDP-diacylglycerol to PG. It requires a divalent metal cation cofactor.

## References
PMID 15057822, PMID 22673903, PMID 15489334, PMID 15632090